One subsystem of C_difficile_630 (cumbof/muODE), a genome-scale metabolic model of an organism or community that the file does not name: 6 reactions and 8 genes.

1. L-cystathionine cysteine-lyase (deaminating; 2-oxobutanoate-forming), EC 4.4.1.1, 4.4.1.28
   H2O + Cystathionine → NH3 + 2-Oxobutyrate + L-Cysteine  (cytosol)
   Genes: NC_009089_1_1890 or NC_009089_1_2790 or NC_009089_1_2828 or NC_009089_1_3141 or NC_009089_1_3353 or NC_009089_1_3569 or NC_009089_1_3710

2. L-Cysteine hydrogen-sulfide-lyase (deaminating; pyruvate-forming), EC 4.4.1.13
   H2O + L-Cysteine → H+ + Pyruvate + NH3 + H2S  (cytosol)
   Genes: NC_009089_1_1890 or NC_009089_1_2577 or NC_009089_1_2790 or NC_009089_1_2828 or NC_009089_1_3141 or NC_009089_1_3353 or NC_009089_1_3569 or NC_009089_1_3710

3. L-Cystine L-Cysteine-lyase (deaminating), EC 4.4.1.13
   H2O + L-Cystine ⇌ Pyruvate + NH3 + Thiocysteine  (cytosol)
   Genes: NC_009089_1_1890 or NC_009089_1_2577 or NC_009089_1_2790 or NC_009089_1_2828 or NC_009089_1_3141 or NC_009089_1_3353 or NC_009089_1_3569 or NC_009089_1_3710

4. Selenomethionine methanethiol-lyase (deaminating), EC 4.4.1.11
   H2O + Selenomethionine ⇌ NH3 + 2-Oxobutyrate + Methaneselenol  (cytosol)
   Genes: NC_009089_1_1890 or NC_009089_1_2790 or NC_009089_1_2828 or NC_009089_1_3141 or NC_009089_1_3353 or NC_009089_1_3569 or NC_009089_1_3710

5. Selenocystathionine Lysteine-lyase (deaminating), EC 4.4.1.1, 4.4.1.28
   H2O + Selenocystathionine ⇌ NH3 + 2-Oxobutyrate + Selenocysteine  (cytosol)
   Genes: NC_009089_1_1890 or NC_009089_1_2790 or NC_009089_1_2828 or NC_009089_1_3141 or NC_009089_1_3353 or NC_009089_1_3569 or NC_009089_1_3710

6. 2-Aminobut-2-enoate aminohydrolase (spontaneous), EC 4.4.1.11
   H2O + 2-Aminobut-2-enoate → NH3 + 2-Oxobutyrate  (cytosol)
   Genes: NC_009089_1_1890 or NC_009089_1_2790 or NC_009089_1_2828 or NC_009089_1_3141 or NC_009089_1_3353 or NC_009089_1_3569 or NC_009089_1_3710

Subsystem: L-cysteine biosynthesis III (from L-homocysteine)